L_lactis_310 (DriesClose/Validation-PaRMMoSaHN): L-glutamate degradation II
Organism: an organism or community that the file does not name
7 reactions and 3 genes.

1. L-Aspartate:2-oxoglutarate aminotransferase (rxn00260_c0), EC 2.6.1.1
   2-Oxoglutarate + L-Aspartate <=> L-Glutamate + Oxaloacetate  (cytosol)
   Genes: MAHDIM_00625 or MAHDIM_01400 or MAHDIM_10410

2. L-Phenylalanine:2-oxoglutarate aminotransferase (rxn00493_c0), EC 2.6.1.1, 2.6.1.57, 2.6.1.27
   2-Oxoglutarate + L-Phenylalanine <=> L-Glutamate + Phenylpyruvate  (cytosol)
   Genes: MAHDIM_00625 or MAHDIM_01400 or MAHDIM_10410

3. L-Tyrosine:2-oxoglutarate aminotransferase (rxn00527_c0), EC 2.6.1.1
   2-Oxoglutarate + L-Tyrosine <=> L-Glutamate + p-hydroxyphenylpyruvate  (cytosol)
   Genes: MAHDIM_00625 or MAHDIM_01400 or MAHDIM_10410

4. L-Cysteine:2-oxoglutarate aminotransferase (rxn00647_c0), EC 2.6.1.1
   2-Oxoglutarate + L-Cysteine <=> L-Glutamate + Mercaptopyruvate  (cytosol)
   Genes: MAHDIM_00625 or MAHDIM_01400 or MAHDIM_10410

5. L-Cysteate:2-oxoglutarate aminotransferase (rxn01757_c0), EC 2.6.1.1
   2-Oxoglutarate + L-Cysteate <=> L-Glutamate + 3-Sulfopyruvate  (cytosol)
   Genes: MAHDIM_00625 or MAHDIM_01400 or MAHDIM_10410

6. 3-Sulfino-L-alanine:2-oxoglutarate aminotransferase (rxn01906_c0), EC 2.6.1.1
   2-Oxoglutarate + 3-Sulfinoalanine <=> L-Glutamate + 3-Sulfinopyruvate  (cytosol)
   Genes: MAHDIM_00625 or MAHDIM_01400 or MAHDIM_10410

7. L-erythro-4-Hydroxyglutamate:2-oxoglutarate aminotransferase (rxn15507_c0), EC 2.6.1.1
   2-Oxoglutarate + (2S,4R)-2-amino-4-hydroxypentanedioate <=> L-Glutamate + (2R)-2-hydroxy-4-oxopentanedioate  (cytosol)
   Genes: MAHDIM_00625 or MAHDIM_01400 or MAHDIM_10410

Genes: MAHDIM_00625, MAHDIM_01400, MAHDIM_10410